Vitamin B2 metabolism in Acinetobacter calcoaceticus PHEA 2
Subsystem of AGORA2 Acinetobacter calcoaceticus PHEA 2, a genome-scale metabolic model of Acinetobacter calcoaceticus PHEA 2, version 2.01. It holds 14 reactions and 16 genes.

1. 3,4-Dihydroxy-2-butanone-4-phosphate synthase (DB4PS), EC 4.1.99.12
   D-ribulose 5-phosphate(2-) => 3,4-dihydroxy-2-butanone 4-phosphate + Formate + proton  (cytosol)
   Genes: 871585.3."2858_6.peg or 871585.3.92_6".peg

2. riboflavin synthase (RBFSa), EC 2.5.1.9
   4-(1-D-Ribitylamino)-5-aminouracil + 3,4-dihydroxy-2-butanone 4-phosphate => 6,7-Dimethyl-8-(1-D-ribityl)lumazine + 2 Water + hydrogenphosphate  (cytosol)
   Genes: 871585.3.2859_8.peg

3. riboflavin synthase (RBFSb), EC 2.5.1.9
   2 6,7-Dimethyl-8-(1-D-ribityl)lumazine => 4-(1-D-Ribitylamino)-5-aminouracil + Riboflavin  (cytosol)
   Genes: 871585.3.3133_10.peg

4. Riboflavin Kinase (RBFK), EC 2.7.1.26
   ATP + Riboflavin => ADP + FMN + proton  (cytosol)
   Genes: 871585.3.2938_19_17.peg

5. FMN Adenylyltransferase (FMNAT), EC 2.7.7.2
   ATP + FMN + proton => Flavin adenine dinucleotide oxidized + Diphosphate  (cytosol)
   Genes: 871585.3.2938_19_17.peg

6. FMN reductase (FMNRx), EC 1.5.1.29
   FMN + proton + Nicotinamide adenine dinucleotide - reduced => Reduced FMN + Nicotinamide adenine dinucleotide  (cytosol)
   Genes: g.3519.peg.1651

7. GTP cyclohydrolase II (GTPCII), EC 3.5.4.25
   GTP + 3 Water => 2,5-Diamino-6-hydroxy-4-(5-phosphoribosylamino)-pyrimidine + Formate + 2 proton + Diphosphate  (cytosol)
   Genes: 871585.3."2571.peg or 871585.3.2858_6".peg

8. diaminohydroxyphosphoribosylaminopyrimidine deaminase (DHPPDA), EC 3.5.4.26
   2,5-Diamino-6-hydroxy-4-(5-phosphoribosylamino)-pyrimidine + Water + proton => 5-Amino-6-(5-phosphoribosylamino)uracil + Ammonium  (cytosol)
   Genes: (g.3519.peg.2664 and g.3519.peg.2664) or g.3519.peg.1561

9. 5-amino-6-(5-phosphoribosylamino)uracil reductase (APRAUR), EC 1.1.1.193
   5-Amino-6-(5-phosphoribosylamino)uracil + proton + Nicotinamide adenine dinucleotide phosphate - reduced => 5-Amino-6-(5-phosphoribitylamino)uracil + Nicotinamide adenine dinucleotide phosphate  (cytosol)
   Genes: 871585.3.3131_2_5.peg

10. pyrimidine phosphatase (PMDPHT), EC 3.1.3.-
   5-Amino-6-(5-phosphoribitylamino)uracil + Water => 4-(1-D-Ribitylamino)-5-aminouracil + hydrogenphosphate  (cytosol)

11. GTP cyclohydrolase II (25drapp) (GTPCII2), EC 3.5.4.25
   GTP + 3 Water => 2,5-Diamino-6-(ribosylamino)-4-(3H)-pyrimidinone 5-phosphate + Formate + 2 proton + Diphosphate  (cytosol)
   Genes: 871585.3.peg.2571 or 871585.3.peg.2858

12. diaminohydroxyphosphoribosylaminopryrimidine deaminase (25drapp) (DHPPDA2), EC 3.5.4.26
   2,5-Diamino-6-(ribosylamino)-4-(3H)-pyrimidinone 5-phosphate + Water + proton => 5-Amino-6-(5-phosphoribosylamino)uracil + Ammonium  (cytosol)
   Genes: 871585.3.3131_2_5.peg

13. GTP diphosphokinase (GTPDPK), EC 2.7.6.5
   ATP + GTP => AMP + Guanosine 3-diphosphate 5-triphosphate + proton  (cytosol)
   Genes: g.3519.peg.2388 or g.3519.peg.1429

14. 5-Nucleotidase (dTMP) (NTD5_a), EC 3.1.3.35, 3.1.3.5, 3.1.3.89
   Water + NMN => hydrogenphosphate + N-Ribosylnicotinamide  (cytosol)
   Genes: g.3519.peg.249